Cardiolipin Biosynthesis CL(14:1(11Z)/14:1(11Z)/16:1(9Z)/24:1(9Z)) (PW009437)

Organism: Saccharomyces cerevisiae S288C
Source: YMDB

Reactions of these enzymes among the pathway's metabolites:
1. PA(14:1(11Z)/14:1(11Z)) + Hydrogen Ion + Cytidine triphosphate => Pyrophosphate + CDP-DG(14:1(11Z)/14:1(11Z)); enzyme: Phosphatidate cytidylyltransferase (CDS1), Phosphatidate cytidylyltransferase, mitochondrial (TAM41)
2. CDP-DG(14:1(11Z)/14:1(11Z)) + Glycerol 3-phosphate => PGP(16:0/16:0) + Hydrogen Ion + Cytidine monophosphate; enzyme: CDP-diacylglycerol--glycerol-3-phosphate 3-phosphatidyltransferase (PGS1)
3. PGP(16:0/16:0) + water => phosphate + PG(16:0/16:0); enzyme: Phosphatidylglycerophosphatase GEP4, mitochondrial (GEP4)
4. PG(16:0/16:0) + CDP-DG(16:1(9Z)/24:1(9Z)) => Cytidine monophosphate + Hydrogen Ion + CL(14:1(11Z)/14:1(11Z)/16:1(9Z)/24:1(9Z)); enzyme: Cardiolipin synthase (CRD1)
5. CL(14:1(11Z)/14:1(11Z)/16:1(9Z)/24:1(9Z)) => 1-MLCL(0:0/16:0/16:0/16:0); enzyme: Cld1p (N1P9W4)
6. 2-MLCL(16:0/16:0/16:0/0:0) => CL(14:1(11Z)/14:1(11Z)/16:1(9Z)/24:1(9Z)); enzyme: Taz1p (N1NWI7)

Proteins:
Probable 1-acyl-sn-glycerol-3-phosphate acyltransferase (SLC1, YDL052C, P33333); Glycerol-3-phosphate O-acyltransferase 1 (GPT1, YBL011W, P32784); Glycerol-3-phosphate O-acyltransferase 2 (GPT2, YKR067W, P36148); Lysophospholipid acyltransferase (ALE1, YOR175C, Q08548); CDP-diacylglycerol--glycerol-3-phosphate 3-phosphatidyltransferase (PGS1, YCL004W, P25578); Phosphatidate cytidylyltransferase (CDS1, YBR029C, P38221); Cardiolipin synthase (CRD1, YDL142C, Q07560); Lipase 5 (TGL5, YOR081C, Q12043); Lipase 4 (TGL4, YKR089C, P36165); Phosphatidylglycerophosphatase GEP4, mitochondrial (GEP4, YHR100C, P38812); Taz1p (N1NWI7); Cld1p (N1P9W4); Mitochondrial distribution and morphology protein 35 (MDM35, YKL053C-A, O60200); Mitochondrial distribution and morphology protein 10 (MDM10, YAL010C, P18409); Maintenance of mitochondrial morphology protein 1 (MMM1, YLL006W, P41800); Mitochondrial distribution and morphology protein 34 (MDM34, YGL219C, P53083); Phosphatidate cytidylyltransferase, mitochondrial (TAM41, YGR046W, P53230); Protein UPS1, mitochondrial (UPS1, YLR193C, Q05776); Lysophosphatidic acid:oleoyl-CoA acyltransferase 1 (LOA1, YPR139C, Q06508); Mitochondrial distribution and morphology protein 12 (MDM12, YOL009C, Q92328)

Metabolites:
Coenzyme A; Glycerol 3-phosphate; Pyrophosphate; LPA(16:0/0:0); Cytidine triphosphate; Palmityl-CoA; Dihydroxyacetone phosphate; Cytidine monophosphate; NADPH; NADP; hexadec-2-enoyl-CoA; palmitoyl-CoA; hydron; water; phosphate; PA(16:0/16:1(9Z)); CL(14:1(11Z)/14:1(11Z)/16:1(9Z)/24:1(9Z)); 1-MLCL(0:0/16:0/16:0/16:0); 2-MLCL(16:0/16:0/16:0/0:0); CDP-DG(14:1(11Z)/14:1(11Z)); CDP-DG(16:1(9Z)/24:1(9Z)); PA(14:1(11Z)/14:1(11Z)); PGP(16:0/16:0); PG(16:0/16:0); Glycerone phosphate